One subsystem of Gut microbiome atlas model msp_0387, a genome-scale metabolic model of Firmicutes bacterium CAG:882 (metagenomic species pangenome msp_0387): 16 reactions.
The model file names no subsystems; reactions are grouped by the subsystem or pathway that their identifiers have in BiGG, VMH, KEGG or MetaCyc, so a group may be only a fragment of its pathway.

1. 5,6,7,8-Tetrahydrofolate:NAD+ oxidoreductase, EC 1.5.1.3
   NADH + H+ + Dihydrofolate => NAD + Tetrahydrofolate  (cytosol)

2. Formate:tetrahydrofolate ligase (ADP-forming), EC 3.5.4.9, 6.3.4.3
   ATP + Formate + Tetrahydrofolate => ADP + Phosphate + 10-Formyltetrahydrofolate  (cytosol)

3. 5,10-Methenyltetrahydrofolate 5-hydrolase(decyclizing), EC 3.5.4.9, 6.3.4.3
   H2O + 5-10-Methenyltetrahydrofolate <=> H+ + 10-Formyltetrahydrofolate  (cytosol)

4. 10-Formyltetrahydrofolate:L-methionyl-tRNA N-formyltransferase, EC 2.1.2.9
   10-Formyltetrahydrofolate + L-Methionyl-tRNA => H+ + Tetrahydrofolate + N-Formylmethionyl-tRNA  (cytosol)

5. dihydrofolate reductase, EC 1.5.1.3
   2 NADP + Tetrahydrofolate => 2 NADPH + 2 H+ + Folate  (cytosol)

6. 5,6,7,8-Tetrahydrofolate:NAD+ oxidoreductase, EC 1.5.1.3
   2 NAD + Tetrahydrofolate <=> 2 NADH + 2 H+ + Folate  (cytosol)

7. 5,6,7,8-Tetrahydrofolate:NADP+ oxidoreductase, EC 1.5.1.3
   NADPH + H+ + Dihydrofolate => NADP + Tetrahydrofolate  (cytosol)

8. 5,10-methylenetetrahydrofolate:NADP+ oxidoreductase, EC 1.5.1.5
   NADP + 5-10-Methylenetetrahydrofolate <=> NADPH + 5-10-Methenyltetrahydrofolate  (cytosol)

9. rxn03005, EC 2.1.2.2
   H2O + 5-10-Methenyltetrahydrofolate + GAR => 2 H+ + Tetrahydrofolate + N-Formyl-GAR  (cytosol)

10. 5-methyltetrahydrofolate:NADP+ oxidoreductase, EC 1.5.1.20, 1.7.99.5
   NADPH + H+ + 5-10-Methylenetetrahydrofolate => NADP + 5-Methyltetrahydrofolate  (cytosol)

11. Dihydrofolate:NAD+ oxidoreductase, EC 1.5.1.3
   NAD + Dihydrofolate => NADH + H+ + Folate  (cytosol)

12. Dihydrofolate:NADP+ oxidoreductase, EC 1.5.1.3
   NADP + Dihydrofolate => NADPH + H+ + Folate  (cytosol)

13. 5-Formyltetrahydrofolate cyclo-ligase (ADP-forming), EC 6.3.3.2
   ATP + 5-Formyltetrahydrofolate => ADP + Phosphate + 5-10-Methenyltetrahydrofolate  (cytosol)

14. 5-Formiminotetrahydrofolate ammonia-lyase (cyclizing), EC 4.3.1.4
   2 H+ + 5-Formiminotetrahydrofolate => NH3 + 5-10-Methenyltetrahydrofolate  (cytosol)

15. 5-Formyltetrahydrofolate:L-glutamate N-formiminotransferase, EC 2.1.2.5
   L-Glutamate + 5-Formyltetrahydrofolate => H+ + Tetrahydrofolate + N-Formyl-L-glutamate  (cytosol)

16. 5-methyltetrahydrofolate:NAD+ oxidoreductase, EC 1.5.1.20
   NADH + H+ + 5-10-Methylenetetrahydrofolate => NAD + 5-Methyltetrahydrofolate  (cytosol)

Subsystem: One carbon pool by folate